AGORA2 Staphylococcus xylosus NJ: Sulfur metabolism
Organism: Staphylococcus xylosus NJ
6 reactions and 12 genes.

1. Adenosine phosphosulfate reductase (Menaquinol), EC 1.8.4.8
   Menaquinol 8 + Phosphoadenosine phosphosulfate -> 2 H+ + Menaquinone 8 + adenosine 3,5-bismonophosphate(4-) + Sulfite  (cytosol)
   Genes: 1262650.3.1631_12.peg

2. sulfite reductase (NADPH2), EC 1.8.1.2
   5 H+ + 3 NADPH + Sulfite -> 3 H2O + Hydrogen sulfide + 3 NADP+  (cytosol)
   Genes: 1262650.3.1629_14.peg or 1262650.3.1630_15.peg or 1262650.3.1639_15.peg

3. Thiosulfate thiol sulfurtransferase
   2 Reduced glutathione + thiosulfate(2-) <-> Oxidized glutathione + Hydrogen sulfide + Sulfite  (cytosol)
   Genes: g.31520.CDS.2576 or g.31520.CDS.353

4. Sulfate adenyltransferase, EC 2.7.7.4
   ATP + GTP + H2O + sulfate -> 5-adenylyl sulfate(2-) + GDP + phosphate + Diphosphate  (cytosol)
   Genes: 1262650.3.peg.1624

5. AMP,sulfite:thioredoxin-disulfide oxidoreductase(adenosine-5-phosphosulfate-forming), EC 1.8.4.10
   H2O + Phosphoadenosine phosphosulfate + Reduced thioredoxin -> AMP + 2 H+ + phosphate + Sulfite + Oxidized thioredoxin  (cytosol)
   Genes: (g.31520.CDS.1186) and (g.31520.CDS.1186)

6. Thioredoxin reductase (EC 1.8.1.9)
   H+ + NADPH + Oxidized thioredoxin <-> NADP+ + Reduced thioredoxin  (cytosol)
   Genes: g.31520.CDS.1716 or g.31520.CDS.103 or g.31520.CDS.2335 or g.31520.CDS.2001